One subsystem of Generated by homology with MetaCyc database (JunGeng/Microbiota-D3), a genome-scale metabolic model of Amedibacillus dolichus DSM 3991: 3 reactions and 2 genes.

1. ribulose-phosphate 3-epimerase;ribulose phosphate 3-epimerase;pentose-5-phosphate 3-epimerase, EC 5.1.3.1
   D-ribulose 5-phosphate <=> D-xylulose 5-phosphate  (system)
   Genes: rpe

2. transketolase;D-fructose 6-phosphate:D-glyceraldehyde-3-phosphate glycolaldehydetransferase, EC 2.2.1.1
   D-erythrose 4-phosphate + D-xylulose 5-phosphate <=> beta-D-fructofuranose 6-phosphate + D-glyceraldehyde 3-phosphate  (system)
   Genes: WP_004797741.1

3. transketolase;sedoheptulose-7-phosphate:D-glyceraldehyde-3-phosphate glycoaldehyde transferase, EC 2.2.1.1
   Sedoheptulose7-phosphate + D-glyceraldehyde 3-phosphate <=> ribose-5-phosphate + D-xylulose 5-phosphate  (system)
   Genes: WP_004797741.1

Genes: WP_004797741.1, rpe

Subsystem: pentose phosphate pathway (partial)